# Propanoate metabolism - Yersinia pseudotuberculosis ATCC 6904
KEGG pathway ypq00640
Organism: Yersinia pseudotuberculosis ATCC 6904 (Prokaryotes > Bacteria > Enterobacteria > Yersinia)
Projected from a reference pathway through KEGG orthologs, so not all of it need apply to this organism.
Class: Metabolism > Carbohydrate metabolism

## Reactions
* Propenoyl-CoA <=> 3-Hydroxypropionyl-CoA. 3-Hydroxypropionyl-CoA <=> Propenoyl-CoA + H2O (R03045, EC 4.2.1.17). Catalysed by 3-hydroxyacyl-CoA dehydrogenase / enoyl-CoA hydratase / 3-hydroxybutyryl-CoA epimerase: fadJ (DJ40_3908); 3-hydroxyacyl-CoA dehydrogenase / enoyl-CoA hydratase / 3-hydroxybutyryl-CoA epimerase / enoyl-CoA isomerase: fadB (DJ40_2154).
* 3-Oxopropanoate => Acetyl-CoA. 3-Oxopropanoate + CoA + NAD+ <=> Acetyl-CoA + CO2 + NADH + H+ (R00705, EC 1.2.1.18, 1.2.1.27). Catalysed by malonate-semialdehyde dehydrogenase (acetylating) / methylmalonate-semialdehyde dehydrogenase: mmsA (DJ40_1202).
* 3-Oxopropanoate => Acetyl-CoA. 3-Oxopropanoate + CoA + NADP+ <=> Acetyl-CoA + CO2 + NADPH + H+ (R00706, EC 1.2.1.18). Catalysed by malonate-semialdehyde dehydrogenase (acetylating) / methylmalonate-semialdehyde dehydrogenase: mmsA.
* (Z)-But-2-ene-1,2,3-tricarboxylate <=> (2S,3R)-3-Hydroxybutane-1,2,3-tricarboxylate. (2S,3R)-3-Hydroxybutane-1,2,3-tricarboxylate <=> (Z)-But-2-ene-1,2,3-tricarboxylate + H2O (R04425, EC 4.2.1.99). Catalysed by aconitate hydratase 2 / 2-methylisocitrate dehydratase: acnB (DJ40_1656).
* Propanoyl-CoA <=> Propionyladenylate. Propionyladenylate + CoA <=> AMP + Propanoyl-CoA (R00926, EC 6.2.1.1). Catalysed by acetyl-CoA synthetase: acs (DJ40_2099).
* Propionyladenylate <=> Propanoate. ATP + Propanoate <=> Diphosphate + Propionyladenylate (R01354, EC 6.2.1.1). Catalysed by acetyl-CoA synthetase: acs.
* Propanoyl phosphate <=> Propanoyl-CoA. Propanoyl-CoA + Orthophosphate <=> Propanoyl phosphate + CoA (R00921, EC 2.3.1.8). Catalysed by phosphate acetyltransferase: pta (DJ40_3946).
* 2-Oxobutanoate <=> Propanoyl-CoA. 2-Oxobutanoate + CoA <=> Propanoyl-CoA + Formate (R06987, EC 2.3.1.54). Catalysed by formate C-acetyltransferase: pflB (DJ40_819).
* Enzyme N6-(dihydrolipoyl)lysine => Enzyme N6-(lipoyl)lysine. Enzyme N6-(dihydrolipoyl)lysine + NAD+ <=> Enzyme N6-(lipoyl)lysine + NADH + H+ (R07618, EC 1.8.1.4). Catalysed by dihydrolipoyl dehydrogenase: lpdA (DJ40_1657), DJ40_2305.
* Propanoate <=> Propanoyl phosphate. ATP + Propanoate <=> ADP + Propanoyl phosphate (R01353, EC 2.7.2.1). Catalysed by acetate kinase: ackA (DJ40_3947).
* Propenoyl-CoA => Propanoyl-CoA. Propanoyl-CoA + NADP+ <=> Propenoyl-CoA + NADPH + H+ (R00919, EC 1.3.1.-). Catalysed by acrylyl-CoA reductase (NADPH): DJ40_2847.
* beta-Alanine <=> 3-Oxopropanoate. beta-Alanine + 2-Oxoglutarate <=> 3-Oxopropanoate + L-Glutamate (R00908, EC 2.6.1.19). Catalysed by 4-aminobutyrate aminotransferase: gabT (DJ40_3731).
* Acetyl-CoA => Malonyl-CoA. ATP + Acetyl-CoA + HCO3- <=> ADP + Orthophosphate + Malonyl-CoA (R00742, EC 6.4.1.2). Catalysed by acetyl-CoA carboxylase, biotin carboxylase subunit: accC (DJ40_2842); acetyl-CoA carboxylase carboxyl transferase subunit alpha: accA (DJ40_3494); acetyl-CoA carboxylase carboxyl transferase subunit beta: accD (DJ40_3928); acetyl-CoA carboxylase biotin carboxyl carrier protein: accB (DJ40_2843).
* (S)-Methylmalonate semialdehyde => Propanoyl-CoA. (S)-Methylmalonate semialdehyde + CoA + NAD+ <=> Propanoyl-CoA + CO2 + NADH + H+ (R00935, EC 1.2.1.27). Catalysed by malonate-semialdehyde dehydrogenase (acetylating) / methylmalonate-semialdehyde dehydrogenase: mmsA.
* Succinate <=> Succinyl-CoA. ATP + Succinate + CoA <=> ADP + Orthophosphate + Succinyl-CoA (R00405, EC 6.2.1.5). Catalysed by succinyl-CoA synthetase alpha subunit: sucD (DJ40_1097); succinyl-CoA synthetase beta subunit: sucC (DJ40_1098).
* Glycerone phosphate => Methylglyoxal. Glycerone phosphate <=> Methylglyoxal + Orthophosphate (R01016, EC 4.2.3.3). Catalysed by methylglyoxal synthase: mgsA (DJ40_765).
* Methylglyoxal => Hydroxyacetone. Methylglyoxal + NADPH + H+ <=> Hydroxyacetone + NADP+ (R02528, EC 1.1.1.-). Catalysed by NADP-dependent alcohol dehydrogenase: yqhD (DJ40_3040).
